human (SysBioChalmers/EnzymeConstrained_humanModels): beta-Alanine metabolism
Organism: Homo sapiens
13 reactions and 17 genes.

1. HMR_4078, EC 1.5.3.17
   H2O + O2 + spermine => 3-amino-propanal + H2O2 + spermidine  (cytosol)

2. Aldehyde Dehydrogenase (NAD+), EC 1.2.1.3
   3-amino-propanal + H2O + NADP+ => beta-alanine + H+ + NADPH  (cytosol)
   Genes: (ALDH3A2) or (ALDH2) or (ALDH1B1) or (ALDH9A1) or (ALDH7A1)

3. HMR_4425, EC 6.3.2.11
   ATP + beta-alanine + histidine => AMP + carnosine + PPi  (cytosol)
   Genes: CARNS1

4. HMR_4427, EC 3.4.13.3, 3.4.13.20
   carnosine + H2O => beta-alanine + histidine  (cytosol)
   Genes: (CNDP2) or (CNDP1)

5. HMR_7993, EC 1.2.1.3
   3-amino-propanal + H2O + NAD+ => beta-alanine + H+ + NADH  (cytosol)
   Genes: (ALDH3A2) or (ALDH2) or (ALDH1B1) or (ALDH9A1) or (ALDH7A1)

6. HMR_7991
   H2O + O2 + spermidine => 1,3-diaminopropane + 4-aminobutanal + H2O2  (cytosol)

7. HMR_7992, EC 1.4.3.6, 1.4.3.21, 1.4.3.22
   1,3-diaminopropane + H2O + O2 => 3-amino-propanal + H2O2 + NH3  (cytosol)
   Genes: (AOC1) or (AOC3) or (AOC2)

8. HMR_4689
   4-aminobutanal + H2O + NAD+ => 4-aminobutyrate + H+ + NADH  (cytosol)
   Genes: ALDH9A1

9. HMR_4174, EC 4.1.1.11, 4.1.1.15
   aspartate => beta-alanine + CO2  (cytosol)
   Genes: (GAD1) or (GAD2)

10. HMR_4330, EC 2.6.1.55, 2.6.1.19
   3-oxopropanoate + glutamate <=> AKG + beta-alanine  (mitochondria)
   Genes: ABAT

11. HMR_4347, EC 3.5.1.6
   3-ureidopropionate + H2O => beta-alanine + CO2 + NH3  (cytosol)
   Genes: UPB1

12. HMR_4688, EC 1.2.1.3, 1.2.1.19
   4-aminobutanal + H2O + NAD+ => 4-aminobutyrate + H+ + NADH  (mitochondria)
   Genes: (ALDH3A2) or (ALDH2) or (ALDH1B1) or (ALDH9A1) or (ALDH7A1)

13. HMR_4735, EC 4.2.1.17
   acrylyl-CoA + H2O <=> 3-hydroxypropionyl-CoA  (mitochondria)
   Genes: (HADHA) or (ECHS1)

Genes: ALDH3A2, ALDH2, ALDH1B1, ALDH9A1, ALDH7A1, GAD1, GAD2, ABAT, UPB1, CARNS1, CNDP2, CNDP1, HADHA, ECHS1, AOC1, AOC3, AOC2